Shewanella_SEED_model (YongNie-PKU/GSMM-models): Pyruvate metabolism
Organism: an organism or community that the file does not name
11 reactions and 11 genes.
The model file names no subsystems; reactions are grouped by the subsystem or pathway that their identifiers have in BiGG, VMH, KEGG or MetaCyc, so a group may be only a fragment of its pathway.

- Phosphate + Oxaloacetate + H+ <-> H2O + CO2 + Phosphoenolpyruvate in the cytosol_0. phosphate oxaloacetate carboxy lyase adding phosphatephosphoenolpyruvate forming (EC 4.1.1.31), encoded by ABI40773.1.
- L-Lactate <-> Formate + Acetaldehyde in the cytosol_0. S lactate acetaldehyde lyase formate forming (EC 4.1.2.36), encoded by ABI38117.1.
- Acetyl-CoA + Formate <-> CoA + Pyruvate in the cytosol_0. Acetyl-CoA:formate C-acetyltransferase (EC 2.3.1.54), encoded by ABI38572.1 or ABI38571.1.
- 2 Cytochrome c3+ + D-Lactate <-> Pyruvate + 2 H+ + 2 Cytochrome c2+ in the cytosol_0. Lactate ferricytochrome c 2 oxidoreductase (EC 1.1.2.4), encoded by ABI37887.1.
- H2O + ATP + Pyruvate -> Phosphate + AMP + Phosphoenolpyruvate + 3 H+ in the cytosol_0. ATP:pyruvate,water phosphotransferase (EC 2.7.9.2), encoded by ABI38669.1.
- NAD + D-Lactate <-> NADH + Pyruvate + H+ in the cytosol_0. Lactate NAD plus oxidoreductase (EC 1.1.1.28), encoded by ABI37887.1 or ABI37887.1.
- H2O + (R)-S-Lactoylglutathione -> GSH + H+ + D-Lactate in the cytosol_0. S Lactoylglutathione hydrolase (EC 3.1.2.6), encoded by ABI39234.1.
- (R)-S-Lactoylglutathione <-> GSH + 2-Oxopropanal in the cytosol_0. S Lactoylglutathione methylglyoxal lyase isomerizing (EC 4.4.1.5), encoded by ABI39180.1.
- H2O + Acetyl-CoA + Glyoxalate -> CoA + H+ + L-Malate in the cytosol_0. acetyl CoA glyoxylate C acetyltransferase thioester hydrolysing carboxymethyl forming (EC 2.3.3.9, 4.1.3.2), encoded by ABI39838.1.
- NAD + L-Malate -> NADH + CO2 + Pyruvate in the cytosol_0. S malate NAD plus oxidoreductase decarboxylating (EC 1.1.1.38, 1.1.1.39), encoded by ABI40258.1.
- NADP + L-Malate -> NADPH + CO2 + Pyruvate in the cytosol_0. (S)-Malate:NADP+ oxidoreductase(oxaloacetate-decarboxylating) (EC 1.1.1.40), encoded by ABI40558.1.

Genes: ABI37887.1, ABI38669.1, ABI40773.1, ABI40258.1, ABI40558.1, ABI38117.1, ABI39234.1, ABI38572.1, ABI38571.1, ABI39838.1, ABI39180.1